One subsystem of EMBL GEMs Corynebacterium casei LMG S 19264, a genome-scale metabolic model of Corynebacterium casei LMG S 19264: 13 reactions and 27 genes.
The model file names no subsystems; reactions are grouped by the subsystem or pathway that their identifiers have in BiGG, VMH, KEGG or MetaCyc, so a group may be only a fragment of its pathway.

- 2 H+ [cytosol] + 0.5 O2 [cytosol] + Ubiquinol-8 [cytosol] → H2O [cytosol] + Ubiquinone-8 [cytosol] + 2 H+ [extracellular space]. Cytochrome oxidase bd (ubiquinol-8: 2 protons), encoded by WP_006821412.1 and WP_006821413.1 and WP_025387118.1 and WP_025387119.1.
- D-Lactate + Ubiquinone-8 → Pyruvate + Ubiquinol-8 in the cytosol. D-lactate dehydrogenase, encoded by WP_025387821.1.
- H2O + Pyruvate + Ubiquinone-8 → Acetate + CO2 + Ubiquinol-8 in the cytosol. Pyruvate oxidase, encoded by WP_025388132.1.
- L-Lactate + Ubiquinone-8 → Pyruvate + Ubiquinol-8 in the cytosol. L-Lactate dehydrogenase (ubiquinone) (EC 1.1.2.3), encoded by WP_006822992.1 or (WP_006823404.1 and WP_006823406.1 and WP_025387735.1).
- H+ + Nicotinamide adenine dinucleotide - reduced + Ubiquinone-8 → Nicotinamide adenine dinucleotide + Ubiquinol-8 in the cytosol. NADH dehydrogenase (ubiquinone-8 ), encoded by WP_006823667.1.
- H+ + Nicotinamide adenine dinucleotide phosphate - reduced + Ubiquinone-8 → Nicotinamide adenine dinucleotide phosphate + Ubiquinol-8 in the cytosol. NADPH Quinone Reductase (Ubiquinone-8), encoded by WP_006823735.1.
- 2 H+ [cytosol] + Nitrate [cytosol] + Ubiquinol-8 [cytosol] → H2O [cytosol] + Nitrite [cytosol] + Ubiquinone-8 [cytosol] + 2 H+ [extracellular space]. Nitrate reductase (Ubiquinol-8), encoded by WP_025387721.1 and WP_025387722.1 and WP_025387723.1 and WP_025387724.1.
- H+ + Nicotinamide adenine dinucleotide phosphate - reduced + Ubiquinone → Nicotinamide adenine dinucleotide phosphate + Ubiquinol in the cytosol. QRr, encoded by WP_025386948.1.
- H+ + Nicotinamide adenine dinucleotide phosphate - reduced + Oxidized thioredoxin → Nicotinamide adenine dinucleotide phosphate + Reduced thioredoxin in the cytosol. Thioredoxin reductase (NADPH) (EC 1.8.1.9), encoded by WP_006822162.1 or WP_006822278.1 or WP_006822279.1.
- 2 H+ [cytosol] + 2 Ferricytochrome c [cytosol] + Ubiquinol [cytosol] → 2 H+ [extracellular space] + 2 Ferrocytochrome c C42H53FeN8O6S2 [cytosol] + Ubiquinone [cytosol]. CYO1a, encoded by WP_006823482.1 and WP_006823483.1 and WP_025387390.1.
- 0.5 O2 + 2 Ferrocytochrome c C42H53FeN8O6S2 → H2O + 2 Ferricytochrome c in the cytosol. CYO1b, encoded by WP_006823479.1 and WP_006823736.1 and WP_025387388.1 and WP_025388052.1.
- L-Lactate + Menaquinone 8 → Menaquinol 8 + Pyruvate in the cytosol. L-Lactate dehydrogenase (menaquinone) (EC 1.1.2.3), encoded by WP_006822992.1 or (WP_006823404.1 and WP_006823406.1 and WP_025387735.1).
- 2 H+ [cytosol] + Menaquinol 8 [cytosol] + Nitrate [cytosol] → H2O [cytosol] + Menaquinone 8 [cytosol] + Nitrite [cytosol] + 2 H+ [extracellular space]. Nitrate reductase (Menaquinol-8), encoded by WP_025387721.1 and WP_025387722.1 and WP_025387723.1 and WP_025387724.1.

Subsystem: Oxidative Phosphorylation